A KEGG organism pathway
Organism: Citrobacter telavivensis (Prokaryotes > Bacteria > Enterobacteria > Citrobacter)
Projected from a reference pathway through KEGG orthologs, so not all of it need apply to this organism.

[Reaction sequence 1]
(1) Pyruvate => (S)-2-Acetolactate. (S)-2-Acetolactate + CO2 <=> 2 Pyruvate (R00226, EC 2.2.1.6). Catalysed by acetolactate synthase I/II/III large subunit: ilvB (GBC03_04200), GBC03_04630, ilvI (GBC03_25450); acetolactate synthase I/III small subunit: ilvN (GBC03_04195), ilvN (GBC03_25445); acetolactate synthase II small subunit: ilvM (GBC03_04635).
(2) (S)-2-Acetolactate <=> 3-Hydroxy-3-methyl-2-oxobutanoic acid (R05071, EC 1.1.1.86). Catalysed by ketol-acid reductoisomerase: ilvC (GBC03_04715).
(3) 3-Hydroxy-3-methyl-2-oxobutanoic acid => (R)-2,3-Dihydroxy-3-methylbutanoate. (R)-2,3-Dihydroxy-3-methylbutanoate + NADP+ <=> 3-Hydroxy-3-methyl-2-oxobutanoic acid + NADPH + H+ (R04440, EC 1.1.1.86). Catalysed by ketol-acid reductoisomerase: ilvC.
Alternative to steps 2-3: (S)-2-Acetolactate => (R)-2,3-Dihydroxy-3-methylbutanoate. (R)-2,3-Dihydroxy-3-methylbutanoate + NADP+ <=> (S)-2-Acetolactate + NADPH + H+ (R04439, EC 1.1.1.86). Catalysed by ketol-acid reductoisomerase: ilvC.
(4) (R)-2,3-Dihydroxy-3-methylbutanoate => 3-Methyl-2-oxobutanoic acid. (R)-2,3-Dihydroxy-3-methylbutanoate <=> 3-Methyl-2-oxobutanoic acid + H2O (R04441, EC 4.2.1.9). Catalysed by dihydroxy-acid dehydratase: GBC03_02785, ilvD (GBC03_04645), GBC03_08350.
(5) 3-Methyl-2-oxobutanoic acid <=> L-Valine. L-Valine + 2-Oxoglutarate <=> 3-Methyl-2-oxobutanoic acid + L-Glutamate (R01214, EC 2.6.1.42). Catalysed by branched-chain amino acid aminotransferase: ilvE (GBC03_04640).
(6) New starting compound: 2-Oxobutanoate => (S)-2-Aceto-2-hydroxybutanoate. Pyruvate + 2-Oxobutanoate <=> (S)-2-Aceto-2-hydroxybutanoate + CO2 (R08648, EC 2.2.1.6). Catalysed by acetolactate synthase I/II/III large subunit: ilvB, GBC03_04630, ilvI; acetolactate synthase I/III small subunit: ilvN; acetolactate synthase II small subunit: ilvM.
(7) (S)-2-Aceto-2-hydroxybutanoate <=> (R)-3-Hydroxy-3-methyl-2-oxopentanoate (R05069, EC 1.1.1.86). Catalysed by ketol-acid reductoisomerase: ilvC.
(8) (R)-3-Hydroxy-3-methyl-2-oxopentanoate => (R)-2,3-Dihydroxy-3-methylpentanoate. (R)-2,3-Dihydroxy-3-methylpentanoate + NADP+ <=> (R)-3-Hydroxy-3-methyl-2-oxopentanoate + NADPH + H+ (R05068, EC 1.1.1.86). Catalysed by ketol-acid reductoisomerase: ilvC.
(9) (R)-2,3-Dihydroxy-3-methylpentanoate => (S)-3-Methyl-2-oxopentanoic acid. (R)-2,3-Dihydroxy-3-methylpentanoate <=> (S)-3-Methyl-2-oxopentanoic acid + H2O (R05070, EC 4.2.1.9). Catalysed by dihydroxy-acid dehydratase: GBC03_02785, ilvD, GBC03_08350.
(10) (S)-3-Methyl-2-oxopentanoic acid <=> L-Isoleucine. L-Isoleucine + 2-Oxoglutarate <=> (S)-3-Methyl-2-oxopentanoic acid + L-Glutamate (R02199, EC 2.6.1.42). Catalysed by branched-chain amino acid aminotransferase: ilvE.

[Reaction sequence 2]
(1) Oxaloacetate + Acetyl-CoA => Citrate. Citrate + CoA <=> Acetyl-CoA + H2O + Oxaloacetate (R00351, EC 2.3.3.1, 2.3.3.5). Catalysed by citrate synthase: GBC03_22395; 2-methylcitrate synthase: prpC (GBC03_24280).
(2) Citrate => Isocitrate. Citrate <=> cis-Aconitate + H2O (R01325, EC 4.2.1.3). Catalysed by aconitate hydratase: acnA (GBC03_16465); aconitate hydratase 2 / 2-methylisocitrate dehydratase: acnB (GBC03_25235). Then: Isocitrate <=> cis-Aconitate + H2O (R01900, EC 4.2.1.3). Catalysed by aconitate hydratase: acnA; aconitate hydratase 2 / 2-methylisocitrate dehydratase: acnB. Alternatively: Citrate <=> Isocitrate (R01324, EC 4.2.1.3). Catalysed by aconitate hydratase: acnA; aconitate hydratase 2 / 2-methylisocitrate dehydratase: acnB.
(3) Isocitrate => 2-Oxoglutarate. Isocitrate + NADP+ <=> Oxalosuccinate + NADPH + H+ (R01899, EC 1.1.1.42). Catalysed by isocitrate dehydrogenase: GBC03_19135. Then: Oxalosuccinate <=> 2-Oxoglutarate + CO2 (R00268, EC 1.1.1.42). Catalysed by isocitrate dehydrogenase: GBC03_19135. Alternatively: Isocitrate + NADP+ <=> 2-Oxoglutarate + CO2 + NADPH + H+ (R00267, EC 1.1.1.42). Catalysed by isocitrate dehydrogenase: GBC03_19135.

[Reaction sequence 3]
(1) L-Glutamate => N-Acetyl-L-glutamate. Acetyl-CoA + L-Glutamate <=> CoA + N-Acetyl-L-glutamate (R00259, EC 2.3.1.1). Catalysed by amino-acid N-acetyltransferase: GBC03_09515.
(2) N-Acetyl-L-glutamate => N-Acetyl-L-glutamate 5-phosphate. ATP + N-Acetyl-L-glutamate <=> ADP + N-Acetyl-L-glutamate 5-phosphate (R02649, EC 2.7.2.8). Catalysed by acetylglutamate kinase: argB (GBC03_05965).
(3) N-Acetyl-L-glutamate 5-phosphate => N-Acetyl-L-glutamate 5-semialdehyde. N-Acetyl-L-glutamate 5-semialdehyde + Orthophosphate + NADP+ <=> N-Acetyl-L-glutamate 5-phosphate + NADPH + H+ (R03443, EC 1.2.1.38). Catalysed by N-acetyl-gamma-glutamyl-phosphate reductase: argC (GBC03_05960).
(4) N-Acetyl-L-glutamate 5-semialdehyde => N-Acetylornithine. N-Acetylornithine + 2-Oxoglutarate <=> N-Acetyl-L-glutamate 5-semialdehyde + L-Glutamate (R02283, EC 2.6.1.11). Catalysed by acetylornithine/N-succinyldiaminopimelate aminotransferase: astC (GBC03_02495).
(5) N-Acetylornithine => L-Ornithine. N-Acetylornithine + H2O <=> Acetate + L-Ornithine (R00669, EC 3.5.1.16). Catalysed by acetylornithine deacetylase: argE (GBC03_05955).

[Reaction sequence 4]
(1) 3-Methyl-2-oxobutanoic acid + Acetyl-CoA => alpha-Isopropylmalate. alpha-Isopropylmalate + CoA <=> Acetyl-CoA + 3-Methyl-2-oxobutanoic acid + H2O (R01213, EC 2.3.3.13). Catalysed by 2-isopropylmalate synthase: leuA (GBC03_25465).
(2) alpha-Isopropylmalate => (2R,3S)-3-Isopropylmalate. alpha-Isopropylmalate <=> 2-Isopropylmaleate + H2O (R03968, EC 4.2.1.33). Catalysed by 3-isopropylmalate/(R)-2-methylmalate dehydratase large subunit: leuC (GBC03_25475); 3-isopropylmalate/(R)-2-methylmalate dehydratase small subunit: leuD (GBC03_25480). Then: (2R,3S)-3-Isopropylmalate <=> 2-Isopropylmaleate + H2O (R04001, EC 4.2.1.33). Catalysed by 3-isopropylmalate/(R)-2-methylmalate dehydratase large subunit: leuC; 3-isopropylmalate/(R)-2-methylmalate dehydratase small subunit: leuD.
(3) (2R,3S)-3-Isopropylmalate => 4-Methyl-2-oxopentanoate. (2R,3S)-3-Isopropylmalate + NAD+ <=> (2S)-2-Isopropyl-3-oxosuccinate + NADH + H+ (R04426, EC 1.1.1.85). Catalysed by 3-isopropylmalate dehydrogenase: leuB (GBC03_25470). Then: 4-Methyl-2-oxopentanoate + CO2 <=> (2S)-2-Isopropyl-3-oxosuccinate (R01652). Non-enzymatic.

[Reaction sequence 5]
(1) Pyruvate + Thiamin diphosphate => 2-(alpha-Hydroxyethyl)thiamine diphosphate. Pyruvate + Thiamin diphosphate <=> 2-(alpha-Hydroxyethyl)thiamine diphosphate + CO2 (R00014, EC 1.2.4.1, 2.2.1.6). Catalysed by pyruvate dehydrogenase E1 component: aceE (GBC03_25260); acetolactate synthase I/II/III large subunit: ilvB, GBC03_04630, ilvI; acetolactate synthase I/III small subunit: ilvN; acetolactate synthase II small subunit: ilvM.
(2) 2-(alpha-Hydroxyethyl)thiamine diphosphate + Enzyme N6-(lipoyl)lysine <=> [Dihydrolipoyllysine-residue acetyltransferase] S-acetyldihydrolipoyllysine + Thiamin diphosphate (R03270, EC 1.2.4.1). Catalysed by pyruvate dehydrogenase E1 component: aceE.
(3) [Dihydrolipoyllysine-residue acetyltransferase] S-acetyldihydrolipoyllysine => Acetyl-CoA + Enzyme N6-(dihydrolipoyl)lysine. Acetyl-CoA + Enzyme N6-(dihydrolipoyl)lysine <=> CoA + [Dihydrolipoyllysine-residue acetyltransferase] S-acetyldihydrolipoyllysine (R02569, EC 2.3.1.12). Catalysed by pyruvate dehydrogenase E2 component (dihydrolipoyllysine-residue acetyltransferase): aceF (GBC03_25255).
Alternative to steps 1-3: Pyruvate => Acetyl-CoA. Pyruvate + CoA + NAD+ <=> Acetyl-CoA + CO2 + NADH + H+ (R00209, EC 1.2.1.104). Catalysed by pyruvate dehydrogenase E1 component: aceE; dihydrolipoyl dehydrogenase: lpdA (GBC03_25250); pyruvate dehydrogenase E2 component (dihydrolipoyllysine-residue acetyltransferase): aceF. Alternatively: 2 Reduced ferredoxin + Acetyl-CoA + CO2 + 2 H+ <=> 2 Oxidized ferredoxin + Pyruvate + CoA (R01196, EC 1.2.7.1). Catalysed by pyruvate-ferredoxin/flavodoxin oxidoreductase: nifJ (GBC03_16805). Alternatively: Pyruvate + CoA + Oxidized flavodoxin <=> Acetyl-CoA + CO2 + Reduced flavodoxin (R10866, EC 1.2.8.1). Catalysed by pyruvate-ferredoxin/flavodoxin oxidoreductase: nifJ.
(4) Enzyme N6-(dihydrolipoyl)lysine => Enzyme N6-(lipoyl)lysine. Enzyme N6-(dihydrolipoyl)lysine + NAD+ <=> Enzyme N6-(lipoyl)lysine + NADH + H+ (R07618, EC 1.8.1.4). Catalysed by dihydrolipoyl dehydrogenase: lpdA.

[Reaction sequence 6 (genes listed for only part of it)]
(1) Pyruvate => (R)-2-Methylmalate. Reaction R07399. No gene is listed for this step.
(2) (R)-2-Methylmalate => 2-Methylmaleate. (R)-2-Methylmalate <=> 2-Methylmaleate + H2O (R03896, EC 4.2.1.35). Catalysed by 3-isopropylmalate/(R)-2-methylmalate dehydratase large subunit: leuC; 3-isopropylmalate/(R)-2-methylmalate dehydratase small subunit: leuD.
(3) 2-Methylmaleate => D-erythro-3-Methylmalate. 2-Methylmaleate + H2O <=> D-erythro-3-Methylmalate (R03898, EC 4.2.1.35). Catalysed by 3-isopropylmalate/(R)-2-methylmalate dehydratase large subunit: leuC; 3-isopropylmalate/(R)-2-methylmalate dehydratase small subunit: leuD.
(4) D-erythro-3-Methylmalate => 2-Oxobutanoate. 2-Oxobutanoate + CO2 + NADH + H+ <=> D-erythro-3-Methylmalate + NAD+ (R00994, EC 1.1.1.85). Catalysed by 3-isopropylmalate dehydrogenase: leuB.

[Further reactions]
L-Aspartate => 4-Phospho-L-aspartate. ATP + L-Aspartate <=> ADP + 4-Phospho-L-aspartate (R00480, EC 2.7.2.4). Catalysed by aspartate kinase: lysC (GBC03_06455).
4-Phospho-L-aspartate => L-Aspartate 4-semialdehyde. L-Aspartate 4-semialdehyde + Orthophosphate + NADP+ <=> 4-Phospho-L-aspartate + NADPH + H+ (R02291, EC 1.2.1.11). Catalysed by aspartate-semialdehyde dehydrogenase: asd (GBC03_02825).
2-Oxoglutarate <=> L-Glutamate. L-Alanine + 2-Oxoglutarate <=> Pyruvate + L-Glutamate (R00258, EC 2.6.1.2). Catalysed by alanine-synthesizing transaminase: GBC03_12900.
Links 2-Oxoglutarate + L-Phenylalanine and L-Glutamate + Phenylpyruvate. L-Phenylalanine + 2-Oxoglutarate <=> Phenylpyruvate + L-Glutamate (R00694, EC 2.6.1.1). Catalysed by aspartate aminotransferase: GBC03_20865.
Links 2-Oxoglutarate + L-Tyrosine and L-Glutamate + 3-(4-Hydroxyphenyl)pyruvate. L-Tyrosine + 2-Oxoglutarate <=> 3-(4-Hydroxyphenyl)pyruvate + L-Glutamate (R00734, EC 2.6.1.1). Catalysed by aspartate aminotransferase: GBC03_20865.
2-Oxoglutarate => Succinyl-CoA. 2-Oxoglutarate + CoA + NAD+ <=> Succinyl-CoA + CO2 + NADH + H+ (R08549, EC 1.2.1.105). Catalysed by 2-oxoglutarate dehydrogenase E1 component: sucA (GBC03_22370); dihydrolipoyl dehydrogenase: lpdA; 2-oxoglutarate dehydrogenase E2 component (dihydrolipoamide succinyltransferase): odhB (GBC03_22365).
2-Oxoadipate => Glutaryl-CoA. 2-Oxoadipate + CoA + NAD+ <=> Glutaryl-CoA + CO2 + NADH + H+ (R01933, EC 1.2.1.-). Catalysed by dihydrolipoyl dehydrogenase: lpdA; 2-oxoglutarate dehydrogenase E2 component (dihydrolipoamide succinyltransferase): odhB.
3-Methyl-2-oxobutanoic acid => 2-Methylpropanoyl-CoA. 3-Methyl-2-oxobutanoic acid + CoA + NAD+ <=> 2-Methylpropanoyl-CoA + CO2 + NADH + H+ (R01210, EC 1.2.1.25). Catalysed by dihydrolipoyl dehydrogenase: lpdA.
2-Oxobutanoate <=> (S)-2-Aminobutanoate. (S)-2-Aminobutanoate + 2-Oxoglutarate <=> 2-Oxobutanoate + L-Glutamate (R10991, EC 2.6.1.42). Catalysed by branched-chain amino acid aminotransferase: ilvE.
(S)-3-Methyl-2-oxopentanoic acid => (S)-2-Methylbutanoyl-CoA. (S)-3-Methyl-2-oxopentanoic acid + CoA + NAD+ <=> (S)-2-Methylbutanoyl-CoA + CO2 + NADH + H+ (R03171, EC 1.2.1.25). Catalysed by dihydrolipoyl dehydrogenase: lpdA.
Oxaloacetate <=> L-Aspartate. L-Aspartate + 2-Oxoglutarate <=> Oxaloacetate + L-Glutamate (R00355, EC 2.6.1.1). Catalysed by aspartate aminotransferase: GBC03_20865.
alpha-Isopropylmalate => (2R,3S)-3-Isopropylmalate. (2R,3S)-3-Isopropylmalate <=> alpha-Isopropylmalate (R10170, EC 4.2.1.33). Catalysed by 3-isopropylmalate/(R)-2-methylmalate dehydratase large subunit: leuC; 3-isopropylmalate/(R)-2-methylmalate dehydratase small subunit: leuD.
(2R,3S)-3-Isopropylmalate => 4-Methyl-2-oxopentanoate. (2R,3S)-3-Isopropylmalate + NAD+ <=> 4-Methyl-2-oxopentanoate + CO2 + NADH + H+ (R10052, EC 1.1.1.85). Catalysed by 3-isopropylmalate dehydrogenase: leuB.
4-Methyl-2-oxopentanoate <=> L-Leucine. L-Leucine + 2-Oxoglutarate <=> 4-Methyl-2-oxopentanoate + L-Glutamate (R01090, EC 2.6.1.42). Catalysed by branched-chain amino acid aminotransferase: ilvE.
4-Methyl-2-oxopentanoate => 3-Methylbutanoyl-CoA. 4-Methyl-2-oxopentanoate + CoA + NAD+ <=> 3-Methylbutanoyl-CoA + CO2 + NADH + H+ (R01651, EC 1.2.1.25). Catalysed by dihydrolipoyl dehydrogenase: lpdA.
2-(2'-Methylthio)ethylmalic acid <=> 3-(2'-Methylthio)ethylmalic acid (R08620, EC 4.2.1.170). Catalysed by 3-isopropylmalate/(R)-2-methylmalate dehydratase large subunit: leuC.
Links 2-Oxo-5-methylthiopentanoic acid and Homomethionine. 2-Oxo-5-methylthiopentanoic acid + L-Amino acid <=> Homomethionine + 2-Oxo acid (R08622, EC 2.6.1.-). Catalysed by branched-chain amino acid aminotransferase: ilvE.
2-(3'-Methylthio)propylmalic acid <=> 3-(3'-Methylthio)propylmalic acid (R08624, EC 4.2.1.170). Catalysed by 3-isopropylmalate/(R)-2-methylmalate dehydratase large subunit: leuC.
Links 2-Oxo-6-methylthiohexanoic acid and Dihomomethionine. 2-Oxo-6-methylthiohexanoic acid + L-Amino acid <=> Dihomomethionine + 2-Oxo acid (R08626, EC 2.6.1.-). Catalysed by branched-chain amino acid aminotransferase: ilvE.
2-(4'-Methylthio)butylmalic acid <=> 3-(4'-Methylthio)butylmalic acid (R08628, EC 4.2.1.170). Catalysed by 3-isopropylmalate/(R)-2-methylmalate dehydratase large subunit: leuC.
2-(5'-Methylthio)pentylmalic acid <=> 3-(5'-Methylthio)pentylmalic acid (R08634, EC 4.2.1.170). Catalysed by 3-isopropylmalate/(R)-2-methylmalate dehydratase large subunit: leuC.
2-(6'-Methylthio)hexylmalic acid <=> 3-(6'-Methylthio)hexylmalic acid (R08641, EC 4.2.1.170). Catalysed by 3-isopropylmalate/(R)-2-methylmalate dehydratase large subunit: leuC.
2-(7'-Methylthio)heptylmalic acid <=> 3-(7'-Methylthio)heptylmalic acid (R08645, EC 4.2.1.170). Catalysed by 3-isopropylmalate/(R)-2-methylmalate dehydratase large subunit: leuC.

The pathway described above: 2-Oxocarboxylic acid metabolism - Citrobacter telavivensis
KEGG pathway ctel01210
Class: Pathway map

[Modules complete in this genome]
Valine/isoleucine biosynthesis, pyruvate => valine / 2-oxobutanoate => isoleucine (M00019)
Ornithine biosynthesis, glutamate => ornithine (M00028)
Citrate cycle, first carbon oxidation, oxaloacetate => 2-oxoglutarate (M00010)
Citrate cycle, second carbon oxidation, 2-oxoglutarate => oxaloacetate (M00011)
Leucine biosynthesis, 2-oxoisovalerate => 2-oxoisocaproate (M00432)
Pyruvate oxidation, pyruvate => acetyl-CoA (M00307)
